Phenylalanine, tyrosine and tryptophan biosynthesis in Citrobacter freundii
Subsystem of 546.470 (emmamglass/ProbioticsAndWomensHealth), a genome-scale metabolic model of Citrobacter freundii. It holds 23 reactions and 39 genes.
The model file names no subsystems; reactions are grouped by the subsystem or pathway that their identifiers have in BiGG, VMH, KEGG or MetaCyc, so a group may be only a fragment of its pathway.
The model names genes by KEGG entries, such as ful:C4N20_13790. These are probably homologs, not this organism's own genes.

reaction | equation | compartment | EC | gene rule | PMID
rxn19253_c: L-Arogenate hydro-lyase (decarboxylating) | Pretyrosine + H+ → H2O + CO2 + L-Phenylalanine | cytosol | 4.2.1.51, 4.2.1.91 | ful:C4N20_13790 or msm:MSMEG_3442 or cyo:CD187_06315 or chro:CXB49_20960 or rhz:RHPLAN_60260 or vsa:VSAL_I1534 or vfi:VF_1270 or paeg:AI22_25960 or bra:BRADO3810 or pgb:H744_1c1050 or sri:SELR_07540 | -
rxn27110_c: Shikimate 5-Dehydrogenase | Shikimate + NADP ⇌ NADPH + H+ + 3-Dehydroshikimate | cytosol | 1.1.1.25, 1.1.1.282 | puv:PUV_21100 or cyo:CD187_13335 or cyo:CD187_22530 or ptp:RCA23_c30470 or cyo:CD187_02135 | -
rxn30580_c: 3-DEHYDROQUINATE-DEHYDRATASE-RXN | 5-Dehydroquinate ⇌ 3-Dehydroshikimate + H2O | cytosol | 4.2.1.10 | puv:PUV_21100 or cpar:CUC49_06600 | -
rxn04662_c: shikimate:NAD+ 3-oxidoreductase | NAD + Shikimate ⇌ NADH + H+ + 3-Dehydroshikimate | cytosol | 1.1.1.-, 1.1.1.282 | cyo:CD187_13335 | -
rxn04661_c: L-quinate:NADP+ 3-oxidoreductase | Quinate + NADP ⇌ NADPH + H+ + 5-Dehydroquinate | cytosol | 1.1.1.282 | cyo:CD187_13335 | -
rxn01363_c: L-Quinate:Nad+ 3-Oxidoreductase | Quinate + NAD ⇌ 5-Dehydroquinate + NADH + H+ | cytosol | 1.1.1.24, 1.1.1.282 | cyo:CD187_13335 | -
rxn38710_c: ATP:shikimate 3-phosphotransferase | ATP + Shikimate ⇌ 3-phosphoshikimate + ADP + H+ | cytosol | 2.7.1.71 | cyo:CD187_18420 or cfd:CFNIH1_04620 | -
rxn33166_c: 3-Phosphoshikimate 1-Carboxyvinyltransferase | Phosphoenolpyruvate + 3-phosphoshikimate → Phosphate + 5-O--1-Carboxyvinyl-3-phosphoshikimate | cytosol | 2.5.1.19 | cyo:CD187_15275 | -
rxn32460_c: Chorismate Synthase | 5-O--1-Carboxyvinyl-3-phosphoshikimate → Chorismate + Phosphate | cytosol | 4.2.3.5 | brv:CFK39_00005 or cfq:C2U38_17165 or clap:NCTC11466_01257 | -
rxn38043_c: ANS | L-Glutamine + Chorismate → Anthranilate + Pyruvate + L-Glutamate + H+ | cytosol | 4.1.3.27 | cyo:CD187_10875 or cyo:CD187_10870 | -
rxn38274_c: ANPRT | Anthranilate + PRPP → N-5-phosphoribosyl-anthranilate + PPi + H+ | cytosol | 2.4.2.18 | cyo:CD187_10870 or reh:H16_A0356 or daa:AKL17_1428 | -
rxn28082_c: Pra Isomerase | N-5-phosphoribosyl-anthranilate ⇌ 1-(2-carboxyphenylamino)-1-deoxyribulose 5-phosphate | cytosol | 5.3.1.24 | cbra:A6J81_05360 | -
rxn33706_c: 1-(2-Carboxyphenylamino)-1-deoxy-D-ribulose-5-phosphate | 1-(2-carboxyphenylamino)-1-deoxyribulose 5-phosphate + H+ → H2O + CO2 + Indoleglycerol phosphate | cytosol | 4.1.1.48 | cbra:A6J81_05360 | -
rxn33281_c: (1S,2R)-1-C-(Indol-3-Yl)Glycerol 3-Phosphate D-Glyceraldehyde-3-Phosphate-Lyase | Indoleglycerol phosphate ⇌ indol + Glyceraldehyde3-phosphate | cytosol | 4.1.2.8, 4.2.1.20 | sof:NCTC11214_01007 or cpot:FOB25_22390 or cyo:CD187_10860 or eno:ECENHK_02755 | -
rxn30979_c: L-Serine hydro-lyase (adding indoleglycerol-phosphate) | L-Serine + indol → H2O + L-Tryptophan | cytosol | 4.2.1.122, 4.2.1.20 | sof:NCTC11214_01007 or cpot:FOB25_22390 or cyo:CD187_10860 or eno:ECENHK_02755 | -
rxn32242_c: Chorismate Pyruvate-Lyase (Amino-Accepting; Anthranilate-Forming) | NH3 + Chorismate → H2O + Pyruvate + H+ + Anthranilate | cytosol | 4.1.3.27 | cyo:CD187_10875 or cyo:CD187_10870 | -
rxn33299_c: Chorismate Mutase | Chorismate → Prephenate | cytosol | 5.4.99.5 | cyo:CD187_06315 or cbra:A6J81_23360 | -
rxn33346_c: Prephenate Dehydratase | Prephenate + H+ → Phenylpyruvate + H2O + CO2 | cytosol | 4.2.1.51, 4.2.1.91 | ful:C4N20_13790 or msm:MSMEG_3442 or cyo:CD187_06315 or chro:CXB49_20960 or rhz:RHPLAN_60260 or vsa:VSAL_I1534 or vfi:VF_1270 or paeg:AI22_25960 or bra:BRADO3810 or pgb:H744_1c1050 or sri:SELR_07540 | -
rxn37694_c: L-arogenate:2-oxoglutarate aminotransferase | Oxaloacetate + Pretyrosine ⇌ L-Aspartate + Prephenate | cytosol | 2.6.1.57, 2.6.1.78 | cyo:CD187_22305 | -
rxn33078_c: Prephenate Dehydrogenase | NAD + Prephenate → NADH + CO2 + p-hydroxyphenylpyruvate | cytosol | 1.3.1.12 | cbra:A6J81_23360 | -
rxn38069_c: Dahpsyn-Rxn.N | H2O + Phosphoenolpyruvate + D-Erythrose4-phosphate → DAHP + Phosphate | cytosol | 2.5.1.54, 4.1.2.15 | cpar:CUC49_03530 or cyo:CD187_06305 or cyo:CD187_13395 | -
rxn32559_c: 3-Dehydroquinate-Synthase-Rxn.D | DAHP → Phosphate + 5-Dehydroquinate | cytosol | 4.2.3.4 | cpot:FOB25_13095 | -
rxn15748_c: 2-amino-3,7-dideoxy-D-threo-hept-6-ulosonate synthase | 6-deoxy-5-ketofructose 1-phosphate + L-Aspartate4-semialdehyde ⇌ Hydroxypyruvaldehyde phosphate + 2-Amino-3,7-dideoxy-D-threo-hept-6-ulosonic acid | cytosol | 2.2.1.-, 2.2.1.10, 4.1.2.- | dov:DSCO28_33870 | -

Genes: ful:C4N20_13790, msm:MSMEG_3442, cyo:CD187_06315, chro:CXB49_20960, rhz:RHPLAN_60260, vsa:VSAL_I1534, vfi:VF_1270, paeg:AI22_25960, bra:BRADO3810, pgb:H744_1c1050, sri:SELR_07540, brv:CFK39_00005, cfq:C2U38_17165, clap:NCTC11466_01257, puv:PUV_21100, cpar:CUC49_06600, cyo:CD187_13335, cyo:CD187_22530, ptp:RCA23_c30470, cyo:CD187_02135, cyo:CD187_10875, cyo:CD187_10870, sof:NCTC11214_01007, cpot:FOB25_22390, cyo:CD187_10860, eno:ECENHK_02755, cyo:CD187_18420, cfd:CFNIH1_04620, cpar:CUC49_03530, cyo:CD187_06305, cyo:CD187_13395, reh:H16_A0356, daa:AKL17_1428, cbra:A6J81_23360, dov:DSCO28_33870, cpot:FOB25_13095, cyo:CD187_22305, cbra:A6J81_05360, cyo:CD187_15275